Pathway: Pentose and glucuronate interconversions - Neomoorella thermoacetica DSM 521
KEGG pathway mtho00040
Organism: Neomoorella thermoacetica DSM 521 (Prokaryotes > Bacteria > Clostridia > Neomoorella)
Derived from the reference map by orthology, which does not show that the pathway is active here.
Class: Metabolism > Carbohydrate metabolism

Reactions:
- Xylitol <=> D-Xylulose. Xylitol + NAD+ <=> D-Xylulose + NADH + H+ (R01896, EC 1.1.1.14). Catalysed by L-iditol 2-dehydrogenase: gutB (MOTHE_c23370).
- D-Xylulose <=> D-Xylulose 5-phosphate. ATP + D-Xylulose <=> ADP + D-Xylulose 5-phosphate (R01639, EC 2.7.1.17). Catalysed by xylulokinase: xylB2 (MOTHE_c20700).
- D-Glucose 1-phosphate => UDP-glucose. UTP + D-Glucose 1-phosphate <=> Diphosphate + UDP-glucose (R00289, EC 2.7.7.9). Catalysed by UTP--glucose-1-phosphate uridylyltransferase: gtaB (MOTHE_c13540).
- D-Fructuronate <=> D-Mannonate. D-Mannonate + NAD+ <=> D-Fructuronate + NADH + H+ (R02454, EC 1.1.1.57). Catalysed by fructuronate reductase: mtlK (MOTHE_c03650).
- D-Mannonate <=> 2-Dehydro-3-deoxy-D-gluconate. D-Mannonate <=> 2-Dehydro-3-deoxy-D-gluconate + H2O (R05606, EC 4.2.1.8). Catalysed by mannonate dehydratase: uxuA (MOTHE_c03660).
- L-Xylulose <=> L-Lyxose (R01906, EC 5.3.1.-). Catalysed by L-rhamnose isomerase / sugar isomerase: xylA2 (MOTHE_c20720).
- D-Ribulose 5-phosphate <=> D-Xylulose 5-phosphate (R01529, EC 5.1.3.1). Catalysed by ribulose-phosphate 3-epimerase: rpe (MOTHE_c08670).
- D-Ribulose 1-phosphate <=> Glycerone phosphate + Glycolaldehyde (R12696, EC 4.1.2.17). Catalysed by L-fuculose-phosphate aldolase: fucA (MOTHE_c06430).
